# Metabolic pathways - Tessaracoccus flavescens (part 1 of 6)
KEGG pathway tfa01100
Organism: Tessaracoccus flavescens (Prokaryotes > Bacteria > Actinomycetota > Tessaracoccus)
The steps and any description are KEGG's general ones. This genome's genes are matched to them by orthology.
Class: Pathway map

Citrate cycle (TCA cycle, Krebs cycle) (module M00009, complete in this genome):
Step 1: Acetyl-CoA + Oxaloacetate <=> Citrate. Citrate + CoA <=> Acetyl-CoA + H2O + Oxaloacetate (R00351, EC 2.3.3.1). Catalysed by citrate synthase: BW733_00405, BW733_09335.
Step 2: Citrate <=> Isocitrate. Citrate <=> cis-Aconitate + H2O (R01325, EC 4.2.1.3). Catalysed by aconitate hydratase: BW733_17415. Then: Isocitrate <=> cis-Aconitate + H2O (R01900, EC 4.2.1.3). Catalysed by aconitate hydratase: BW733_17415. Alternatively: Citrate <=> Isocitrate (R01324, EC 4.2.1.3). Catalysed by aconitate hydratase: BW733_17415.
Step 3: Isocitrate <=> 2-Oxoglutarate. Isocitrate + NADP+ <=> Oxalosuccinate + NADPH + H+ (R01899, EC 1.1.1.42). Catalysed by isocitrate dehydrogenase: BW733_03990. Then: Oxalosuccinate <=> 2-Oxoglutarate + CO2 (R00268, EC 1.1.1.42). Catalysed by isocitrate dehydrogenase: BW733_03990. Alternatively: Isocitrate + NADP+ <=> 2-Oxoglutarate + CO2 + NADPH + H+ (R00267, EC 1.1.1.42). Catalysed by isocitrate dehydrogenase: BW733_03990.
Step 4: 2-Oxoglutarate + Enzyme N6-(lipoyl)lysine => [Dihydrolipoyllysine-residue succinyltransferase] S-succinyldihydrolipoyllysine. 2-Oxoglutarate + Thiamin diphosphate <=> 3-Carboxy-1-hydroxypropyl-ThPP + CO2 (R00621, EC 1.2.4.2). Catalysed by multifunctional 2-oxoglutarate metabolism enzyme: kgd (BW733_15760). Then: 3-Carboxy-1-hydroxypropyl-ThPP + Enzyme N6-(lipoyl)lysine <=> [Dihydrolipoyllysine-residue succinyltransferase] S-succinyldihydrolipoyllysine + Thiamin diphosphate (R03316, EC 1.2.4.2). Catalysed by multifunctional 2-oxoglutarate metabolism enzyme: kgd. Alternatively: 2-Oxoglutarate + Enzyme N6-(lipoyl)lysine <=> [Dihydrolipoyllysine-residue succinyltransferase] S-succinyldihydrolipoyllysine + CO2 (R01700, EC 1.2.4.2). Catalysed by multifunctional 2-oxoglutarate metabolism enzyme: kgd.
Step 5: [Dihydrolipoyllysine-residue succinyltransferase] S-succinyldihydrolipoyllysine => Succinyl-CoA + Enzyme N6-(dihydrolipoyl)lysine. Succinyl-CoA + Enzyme N6-(dihydrolipoyl)lysine <=> CoA + [Dihydrolipoyllysine-residue succinyltransferase] S-succinyldihydrolipoyllysine (R02570, EC 2.3.1.61). Catalysed by multifunctional 2-oxoglutarate metabolism enzyme: kgd.
Step 6: Enzyme N6-(dihydrolipoyl)lysine <=> Enzyme N6-(lipoyl)lysine. Enzyme N6-(dihydrolipoyl)lysine + NAD+ <=> Enzyme N6-(lipoyl)lysine + NADH + H+ (R07618, EC 1.8.1.4). Catalysed by dihydrolipoyl dehydrogenase: BW733_02490, BW733_10890, BW733_16945.
Alternative to steps 4-5: 2-Oxoglutarate <=> Succinyl-CoA. 2 Reduced ferredoxin + Succinyl-CoA + CO2 + 2 H+ <=> 2 Oxidized ferredoxin + 2-Oxoglutarate + CoA (R01197, EC 1.2.7.11, 1.2.7.3). Catalysed by 2-oxoglutarate/2-oxoacid ferredoxin oxidoreductase subunit alpha: BW733_03525; 2-oxoglutarate/2-oxoacid ferredoxin oxidoreductase subunit beta: BW733_03530.
Step 7: Succinyl-CoA <=> Succinate. ATP + Succinate + CoA <=> ADP + Orthophosphate + Succinyl-CoA (R00405, EC 6.2.1.5). Catalysed by succinyl-CoA synthetase alpha subunit: BW733_13160; succinyl-CoA synthetase beta subunit: BW733_13155. Alternatively: Succinyl-CoA + Acetate <=> Acetyl-CoA + Succinate (R10343, EC 2.8.3.18). Catalysed by succinyl-CoA:acetate CoA-transferase: BW733_05435.
Step 8: Succinate <=> Fumarate. Quinone + Succinate <=> Hydroquinone + Fumarate (R02164, EC 1.3.5.1). Catalysed by succinate dehydrogenase flavoprotein subunit: sdhA (BW733_14440); succinate dehydrogenase iron-sulfur subunit: BW733_07555, BW733_14445; succinate dehydrogenase cytochrome b subunit: BW733_14435.
Step 9: Fumarate <=> (S)-Malate. (S)-Malate <=> Fumarate + H2O (R01082, EC 4.2.1.2). Catalysed by fumarate hydratase, class II: BW733_09815.
Step 10: (S)-Malate <=> Oxaloacetate. (S)-Malate + NAD+ <=> Oxaloacetate + NADH + H+ (R00342, EC 1.1.1.37). Catalysed by malate dehydrogenase: BW733_13245.

Pentose phosphate pathway (Pentose phosphate cycle) (module M00004, complete in this genome):
Step 1: beta-D-Glucose 6-phosphate <=> D-Glucono-1,5-lactone 6-phosphate. beta-D-Glucose 6-phosphate + NADP+ <=> D-Glucono-1,5-lactone 6-phosphate + NADPH + H+ (R02736, EC 1.1.1.363, 1.1.1.49). Catalysed by glucose-6-phosphate 1-dehydrogenase: BW733_01870. Alternatively: beta-D-Glucose 6-phosphate + NAD+ <=> D-Glucono-1,5-lactone 6-phosphate + NADH + H+ (R10907, EC 1.1.1.363). Catalysed by glucose-6-phosphate 1-dehydrogenase: BW733_01870.
Step 2: D-Glucono-1,5-lactone 6-phosphate <=> 6-Phospho-D-gluconate. D-Glucono-1,5-lactone 6-phosphate + H2O <=> 6-Phospho-D-gluconate (R02035, EC 3.1.1.31). Catalysed by 6-phosphogluconolactonase: BW733_01880; 6-phosphogluconolactonase: BW733_08585.
Step 3: 6-Phospho-D-gluconate <=> D-Ribulose 5-phosphate. 6-Phospho-D-gluconate + NADP+ <=> D-Ribulose 5-phosphate + CO2 + NADPH + H+ (R01528, EC 1.1.1.44). Catalysed by 6-phosphogluconate dehydrogenase: BW733_07690, BW733_14060. Alternatively: 6-Phospho-D-gluconate + NAD+ <=> D-Ribulose 5-phosphate + CO2 + NADH + H+ (R10221, EC 1.1.1.343). Catalysed by 6-phosphogluconate dehydrogenase: BW733_07690, BW733_14060.
Step 4: D-Ribulose 5-phosphate <=> D-Xylulose 5-phosphate (R01529, EC 5.1.3.1). Catalysed by ribulose-phosphate 3-epimerase: BW733_16505.
Step 5: From the product of step 3: D-Ribulose 5-phosphate <=> D-Ribose 5-phosphate. D-Ribose 5-phosphate <=> D-Ribulose 5-phosphate (R01056, EC 5.3.1.6). Catalysed by ribose 5-phosphate isomerase B: BW733_14100, BW733_16150, BW733_16530.
Step 6: D-Ribose 5-phosphate + D-Xylulose 5-phosphate <=> Sedoheptulose 7-phosphate + D-Glyceraldehyde 3-phosphate. Sedoheptulose 7-phosphate + D-Glyceraldehyde 3-phosphate <=> D-Ribose 5-phosphate + D-Xylulose 5-phosphate (R01641, EC 2.2.1.1). Catalysed by transketolase: BW733_12665.
Step 7: Sedoheptulose 7-phosphate + D-Glyceraldehyde 3-phosphate <=> D-Erythrose 4-phosphate + D-Fructose 6-phosphate (R08575, EC 2.2.1.2). Catalysed by transaldolase: BW733_08275, BW733_11610.
Step 8: D-Erythrose 4-phosphate + D-Xylulose 5-phosphate <=> D-Fructose 6-phosphate + D-Glyceraldehyde 3-phosphate. D-Fructose 6-phosphate + D-Glyceraldehyde 3-phosphate <=> D-Erythrose 4-phosphate + D-Xylulose 5-phosphate (R01067, EC 2.2.1.1). Catalysed by transketolase: BW733_12665.
Step 9: D-Fructose 6-phosphate <=> alpha-D-Glucose 6-phosphate. alpha-D-Glucose 6-phosphate <=> D-Fructose 6-phosphate (R13199, EC 5.3.1.9). Catalysed by glucose-6-phosphate isomerase: BW733_10180.
Step 10: alpha-D-Glucose 6-phosphate <=> beta-D-Glucose 6-phosphate (R02739, EC 5.1.3.15, 5.3.1.9). Catalysed by glucose-6-phosphate 1-epimerase: BW733_12645; glucose-6-phosphate isomerase: BW733_10180.

Valine/isoleucine biosynthesis, pyruvate => valine / 2-oxobutanoate => isoleucine (module M00019, complete in this genome):
Step 1: Pyruvate <=> (S)-2-Acetolactate. (S)-2-Acetolactate + CO2 <=> 2 Pyruvate (R00226, EC 2.2.1.6). Catalysed by acetolactate synthase I/II/III large subunit: BW733_15070; acetolactate synthase I/III small subunit: BW733_15075.
Step 2: (S)-2-Acetolactate <=> 3-Hydroxy-3-methyl-2-oxobutanoic acid (R05071, EC 1.1.1.86). Catalysed by ketol-acid reductoisomerase: BW733_15080.
Step 3: 3-Hydroxy-3-methyl-2-oxobutanoic acid => (R)-2,3-Dihydroxy-3-methylbutanoate. (R)-2,3-Dihydroxy-3-methylbutanoate + NADP+ <=> 3-Hydroxy-3-methyl-2-oxobutanoic acid + NADPH + H+ (R04440, EC 1.1.1.86). Catalysed by ketol-acid reductoisomerase: BW733_15080.
Alternative to steps 2-3: (S)-2-Acetolactate => (R)-2,3-Dihydroxy-3-methylbutanoate. (R)-2,3-Dihydroxy-3-methylbutanoate + NADP+ <=> (S)-2-Acetolactate + NADPH + H+ (R04439, EC 1.1.1.86). Catalysed by ketol-acid reductoisomerase: BW733_15080.
Step 4: (R)-2,3-Dihydroxy-3-methylbutanoate <=> 3-Methyl-2-oxobutanoic acid. (R)-2,3-Dihydroxy-3-methylbutanoate <=> 3-Methyl-2-oxobutanoic acid + H2O (R04441, EC 4.2.1.9). Catalysed by dihydroxy-acid dehydratase: BW733_15440.
Step 5: 3-Methyl-2-oxobutanoic acid <=> L-Valine. L-Valine + 2-Oxoglutarate <=> 3-Methyl-2-oxobutanoic acid + L-Glutamate (R01214, EC 2.6.1.42). Catalysed by branched-chain amino acid aminotransferase: BW733_09565, BW733_13015.
Step 6: New starting compound: 2-Oxobutanoate <=> (S)-2-Aceto-2-hydroxybutanoate. Pyruvate + 2-Oxobutanoate <=> (S)-2-Aceto-2-hydroxybutanoate + CO2 (R08648, EC 2.2.1.6). Catalysed by acetolactate synthase I/II/III large subunit: BW733_15070; acetolactate synthase I/III small subunit: BW733_15075.
Step 7: (S)-2-Aceto-2-hydroxybutanoate <=> (R)-3-Hydroxy-3-methyl-2-oxopentanoate (R05069, EC 1.1.1.86). Catalysed by ketol-acid reductoisomerase: BW733_15080.
Step 8: (R)-3-Hydroxy-3-methyl-2-oxopentanoate => (R)-2,3-Dihydroxy-3-methylpentanoate. (R)-2,3-Dihydroxy-3-methylpentanoate + NADP+ <=> (R)-3-Hydroxy-3-methyl-2-oxopentanoate + NADPH + H+ (R05068, EC 1.1.1.86). Catalysed by ketol-acid reductoisomerase: BW733_15080.
Step 9: (R)-2,3-Dihydroxy-3-methylpentanoate <=> (S)-3-Methyl-2-oxopentanoic acid. (R)-2,3-Dihydroxy-3-methylpentanoate <=> (S)-3-Methyl-2-oxopentanoic acid + H2O (R05070, EC 4.2.1.9). Catalysed by dihydroxy-acid dehydratase: BW733_15440.
Step 10: (S)-3-Methyl-2-oxopentanoic acid <=> L-Isoleucine. L-Isoleucine + 2-Oxoglutarate <=> (S)-3-Methyl-2-oxopentanoic acid + L-Glutamate (R02199, EC 2.6.1.42). Catalysed by branched-chain amino acid aminotransferase: BW733_09565, BW733_13015.

Glycolysis (Embden-Meyerhof pathway), glucose => pyruvate (module M00001, complete in this genome):
Step 1: alpha-D-Glucose <=> alpha-D-Glucose 6-phosphate. ATP + alpha-D-Glucose <=> ADP + alpha-D-Glucose 6-phosphate (R01786, EC 2.7.1.2). Catalysed by glucokinase: BW733_10150. Alternatively: Polyphosphate + alpha-D-Glucose <=> Polyphosphate + alpha-D-Glucose 6-phosphate (R02189, EC 2.7.1.63). Catalysed by polyphosphate glucokinase: BW733_10235.
Step 2: alpha-D-Glucose 6-phosphate <=> D-Fructose 6-phosphate. Reaction R13199 (BW733_10180), as in step 9 of module M00004.
Step 3: D-Fructose 6-phosphate <=> D-Fructose 1,6-bisphosphate. ATP + D-Fructose 6-phosphate <=> ADP + D-Fructose 1,6-bisphosphate (R00756, EC 2.7.1.11). Catalysed by 6-phosphofructokinase 1: BW733_00195; ATP-dependent phosphofructokinase / diphosphate-dependent phosphofructokinase: BW733_10255.
Step 4: D-Fructose 1,6-bisphosphate <=> Glycerone phosphate + D-Glyceraldehyde 3-phosphate (R01068, EC 4.1.2.13). Catalysed by fructose-bisphosphate aldolase, class II: BW733_10535.
Step 5: Glycerone phosphate <=> D-Glyceraldehyde 3-phosphate. D-Glyceraldehyde 3-phosphate <=> Glycerone phosphate (R01015, EC 5.3.1.1). Catalysed by triosephosphate isomerase (TIM): BW733_01900.
Step 6: D-Glyceraldehyde 3-phosphate <=> 3-Phospho-D-glyceroyl phosphate. D-Glyceraldehyde 3-phosphate + Orthophosphate + NAD+ <=> 3-Phospho-D-glyceroyl phosphate + NADH + H+ (R01061, EC 1.2.1.12). Catalysed by glyceraldehyde 3-phosphate dehydrogenase (phosphorylating): BW733_01910.
Step 7: 3-Phospho-D-glyceroyl phosphate <=> 3-Phospho-D-glycerate. ATP + 3-Phospho-D-glycerate <=> ADP + 3-Phospho-D-glyceroyl phosphate (R01512, EC 2.7.2.3). Catalysed by phosphoglycerate kinase: BW733_01905.
Step 8: 3-Phospho-D-glycerate <=> 2-Phospho-D-glycerate. 2-Phospho-D-glycerate <=> 3-Phospho-D-glycerate (R01518, EC 5.4.2.11). Catalysed by 2,3-bisphosphoglycerate-dependent phosphoglycerate mutase: BW733_11075, BW733_11155; 2,3-bisphosphoglycerate-dependent phosphoglycerate mutase: BW733_01370.
Step 9: 2-Phospho-D-glycerate <=> Phosphoenolpyruvate. 2-Phospho-D-glycerate <=> Phosphoenolpyruvate + H2O (R00658, EC 4.2.1.11). Catalysed by enolase 1/2/3: BW733_11855.
Step 10: Phosphoenolpyruvate <=> Pyruvate. ATP + Pyruvate <=> ADP + Phosphoenolpyruvate (R00200, EC 2.7.1.40). Catalysed by pyruvate kinase: BW733_02060.

Histidine biosynthesis, PRPP => histidine (module M00026, complete in this genome):
Step 1: 5-Phospho-alpha-D-ribose 1-diphosphate <=> 1-(5-Phospho-D-ribosyl)-ATP. 1-(5-Phospho-D-ribosyl)-ATP + Diphosphate <=> ATP + 5-Phospho-alpha-D-ribose 1-diphosphate (R01071, EC 2.4.2.17). Catalysed by ATP phosphoribosyltransferase: BW733_14770.
Step 2: 1-(5-Phospho-D-ribosyl)-ATP <=> Phosphoribosyl-AMP. 1-(5-Phospho-D-ribosyl)-ATP + H2O <=> Phosphoribosyl-AMP + Diphosphate (R04035, EC 3.6.1.31). Catalysed by phosphoribosyl-ATP pyrophosphohydrolase: BW733_14765.
Step 3: Phosphoribosyl-AMP <=> 5-(5-Phospho-D-ribosylaminoformimino)-1-(5-phosphoribosyl)-imidazole-4-carboxamide. Phosphoribosyl-AMP + H2O <=> 5-(5-Phospho-D-ribosylaminoformimino)-1-(5-phosphoribosyl)-imidazole-4-carboxamide (R04037, EC 3.5.4.19). Catalysed by phosphoribosyl-AMP cyclohydrolase: BW733_16095.
Step 4: 5-(5-Phospho-D-ribosylaminoformimino)-1-(5-phosphoribosyl)-imidazole-4-carboxamide <=> N-(5'-Phospho-D-1'-ribulosylformimino)-5-amino-1-(5''-phospho-D-ribosyl)-4-imidazolecarboxamide (R04640, EC 5.3.1.16). Catalysed by phosphoribosyl isomerase A: BW733_16185.
Step 5: N-(5'-Phospho-D-1'-ribulosylformimino)-5-amino-1-(5''-phospho-D-ribosyl)-4-imidazolecarboxamide <=> D-erythro-1-(Imidazol-4-yl)glycerol 3-phosphate. N-(5'-Phospho-D-1'-ribulosylformimino)-5-amino-1-(5''-phospho-D-ribosyl)-4-imidazolecarboxamide + L-Glutamine <=> D-erythro-1-(Imidazol-4-yl)glycerol 3-phosphate + 1-(5'-Phosphoribosyl)-5-amino-4-imidazolecarboxamide + L-Glutamate (R04558, EC 4.3.2.10). Catalysed by imidazole glycerol-phosphate synthase subunit HisF: BW733_15055; imidazole glycerol-phosphate synthase subunit HisH: BW733_16180.
Step 6: D-erythro-1-(Imidazol-4-yl)glycerol 3-phosphate <=> 3-(Imidazol-4-yl)-2-oxopropyl phosphate. D-erythro-1-(Imidazol-4-yl)glycerol 3-phosphate <=> 3-(Imidazol-4-yl)-2-oxopropyl phosphate + H2O (R03457, EC 4.2.1.19). Catalysed by imidazoleglycerol-phosphate dehydratase: BW733_16175.
Step 7: 3-(Imidazol-4-yl)-2-oxopropyl phosphate <=> L-Histidinol phosphate. L-Histidinol phosphate + 2-Oxoglutarate <=> 3-(Imidazol-4-yl)-2-oxopropyl phosphate + L-Glutamate (R03243, EC 2.6.1.9). Catalysed by histidinol-phosphate aminotransferase: BW733_16170.
Step 8: L-Histidinol phosphate <=> L-Histidinol. L-Histidinol phosphate + H2O <=> L-Histidinol + Orthophosphate (R03013, EC 3.1.3.15). Catalysed by histidinol-phosphatase: BW733_15700.
Step 9: L-Histidinol <=> L-Histidinal. L-Histidinol + NAD+ <=> L-Histidinal + NADH + H+ (R03012, EC 1.1.1.23). Catalysed by histidinol dehydrogenase: BW733_16165.
Step 10: L-Histidinal <=> L-Histidine. L-Histidinal + H2O + NAD+ <=> L-Histidine + NADH + H+ (R01163, EC 1.1.1.23). Catalysed by histidinol dehydrogenase: BW733_16165.

Lysine biosynthesis, succinyl-DAP pathway, aspartate => lysine (module M00016, complete in this genome):
Step 1: L-Aspartate <=> 4-Phospho-L-aspartate. ATP + L-Aspartate <=> ADP + 4-Phospho-L-aspartate (R00480, EC 2.7.2.4). Catalysed by aspartate kinase: BW733_05785.
Step 2: 4-Phospho-L-aspartate <=> L-Aspartate 4-semialdehyde. L-Aspartate 4-semialdehyde + Orthophosphate + NADP+ <=> 4-Phospho-L-aspartate + NADPH + H+ (R02291, EC 1.2.1.11). Catalysed by aspartate-semialdehyde dehydrogenase: BW733_04615.
Step 3: L-Aspartate 4-semialdehyde <=> (2S,4S)-4-Hydroxy-2,3,4,5-tetrahydrodipicolinate. L-Aspartate 4-semialdehyde + Pyruvate <=> (2S,4S)-4-Hydroxy-2,3,4,5-tetrahydrodipicolinate + H2O (R10147, EC 4.3.3.7). Catalysed by 4-hydroxy-tetrahydrodipicolinate synthase: BW733_10145, BW733_12800.
Step 4: (2S,4S)-4-Hydroxy-2,3,4,5-tetrahydrodipicolinate <=> 2,3,4,5-Tetrahydrodipicolinate. 2,3,4,5-Tetrahydrodipicolinate + NAD+ + H2O <=> (2S,4S)-4-Hydroxy-2,3,4,5-tetrahydrodipicolinate + NADH + H+ (R04198, EC 1.17.1.8). Catalysed by 4-hydroxy-tetrahydrodipicolinate reductase: BW733_01275. Alternatively: 2,3,4,5-Tetrahydrodipicolinate + NADP+ + H2O <=> (2S,4S)-4-Hydroxy-2,3,4,5-tetrahydrodipicolinate + NADPH + H+ (R04199, EC 1.17.1.8). Catalysed by 4-hydroxy-tetrahydrodipicolinate reductase: BW733_01275.
Step 5: 2,3,4,5-Tetrahydrodipicolinate <=> N-Succinyl-2-L-amino-6-oxoheptanedioate. Succinyl-CoA + 2,3,4,5-Tetrahydrodipicolinate + H2O <=> CoA + N-Succinyl-2-L-amino-6-oxoheptanedioate (R04365, EC 2.3.1.117). Catalysed by 2,3,4,5-tetrahydropyridine-2,6-dicarboxylate N-succinyltransferase: BW733_12700.
Step 6: N-Succinyl-2-L-amino-6-oxoheptanedioate <=> N-Succinyl-LL-2,6-diaminoheptanedioate. N-Succinyl-LL-2,6-diaminoheptanedioate + 2-Oxoglutarate <=> N-Succinyl-2-L-amino-6-oxoheptanedioate + L-Glutamate (R04475, EC 2.6.1.17). Catalysed by acetylornithine/N-succinyldiaminopimelate aminotransferase: BW733_14885; N-succinyldiaminopimelate aminotransferase: BW733_05460.
Step 7: N-Succinyl-LL-2,6-diaminoheptanedioate <=> LL-2,6-Diaminoheptanedioate. N-Succinyl-LL-2,6-diaminoheptanedioate + H2O <=> Succinate + LL-2,6-Diaminoheptanedioate (R02734, EC 3.5.1.18). Catalysed by succinyl-diaminopimelate desuccinylase: BW733_12750.
Step 8: LL-2,6-Diaminoheptanedioate <=> meso-2,6-Diaminoheptanedioate (R02735, EC 5.1.1.7). Catalysed by diaminopimelate epimerase: BW733_15330.
Step 9: meso-2,6-Diaminoheptanedioate <=> L-Lysine. meso-2,6-Diaminoheptanedioate <=> L-Lysine + CO2 (R00451, EC 4.1.1.20). Catalysed by diaminopimelate decarboxylase: BW733_12400, BW733_15775.

Methionine biosynthesis, aspartate => homoserine => methionine (module M00017, complete in this genome):
Step 1: L-Aspartate <=> 4-Phospho-L-aspartate. Reaction R00480 (BW733_05785), as in step 1 of module M00016.
Step 2: 4-Phospho-L-aspartate <=> L-Aspartate 4-semialdehyde. Reaction R02291 (BW733_04615), as in step 2 of module M00016.
Step 3: L-Aspartate 4-semialdehyde <=> L-Homoserine. L-Homoserine + NAD+ <=> L-Aspartate 4-semialdehyde + NADH + H+ (R01773, EC 1.1.1.3). Catalysed by homoserine dehydrogenase: BW733_15780. Alternatively: L-Homoserine + NADP+ <=> L-Aspartate 4-semialdehyde + NADPH + H+ (R01775, EC 1.1.1.3). Catalysed by homoserine dehydrogenase: BW733_15780.
Step 4: L-Homoserine <=> O-Succinyl-L-homoserine. Succinyl-CoA + L-Homoserine <=> CoA + O-Succinyl-L-homoserine (R01777, EC 2.3.1.46). Catalysed by homoserine O-acetyltransferase/O-succinyltransferase: BW733_16890.
Step 5: O-Succinyl-L-homoserine <=> L-Cystathionine. O-Succinyl-L-homoserine + L-Cysteine <=> L-Cystathionine + Succinate (R03260, EC 2.5.1.48). Catalysed by cystathionine gamma-synthase: BW733_11180.
Step 6: From the product of step 3: L-Homoserine <=> O-Phospho-L-homoserine. ATP + L-Homoserine <=> ADP + O-Phospho-L-homoserine (R01771, EC 2.7.1.39). Catalysed by homoserine kinase: BW733_15785.
Step 7: O-Phospho-L-homoserine <=> L-Cystathionine. Reaction R13363. No gene is listed for this step.
Step 8: L-Cystathionine <=> L-Homocysteine. L-Cystathionine + H2O <=> L-Homocysteine + Ammonia + Pyruvate (R01286, EC 4.4.1.13). Catalysed by cysteine-S-conjugate beta-lyase: BW733_04060, BW733_05740.
Step 9: L-Homocysteine <=> L-Methionine. 5-Methyltetrahydrofolate + L-Homocysteine <=> Tetrahydrofolate + L-Methionine (R00946, EC 2.1.1.13). Catalysed by 5-methyltetrahydrofolate--homocysteine methyltransferase: BW733_16935.

C5 isoprenoid biosynthesis, non-mevalonate pathway (module M00096, complete in this genome):
Step 1: D-Glyceraldehyde 3-phosphate + Pyruvate <=> 1-Deoxy-D-xylulose 5-phosphate. Pyruvate + D-Glyceraldehyde 3-phosphate <=> 1-Deoxy-D-xylulose 5-phosphate + CO2 (R05636, EC 2.2.1.7). Catalysed by 1-deoxy-D-xylulose-5-phosphate synthase: BW733_17400.
Step 2: 1-Deoxy-D-xylulose 5-phosphate <=> 2-C-Methyl-D-erythritol 4-phosphate. 2-C-Methyl-D-erythritol 4-phosphate + NADP+ <=> 1-Deoxy-D-xylulose 5-phosphate + NADPH + H+ (R05688, EC 1.1.1.267). Catalysed by 1-deoxy-D-xylulose-5-phosphate reductoisomerase: BW733_01475.
Step 3: 2-C-Methyl-D-erythritol 4-phosphate <=> 4-(Cytidine 5'-diphospho)-2-C-methyl-D-erythritol. 2-C-Methyl-D-erythritol 4-phosphate + CTP <=> 4-(Cytidine 5'-diphospho)-2-C-methyl-D-erythritol + Diphosphate (R05633, EC 2.7.7.60). Catalysed by 2-C-methyl-D-erythritol 4-phosphate cytidylyltransferase: BW733_11110.
Step 4: 4-(Cytidine 5'-diphospho)-2-C-methyl-D-erythritol <=> 2-Phospho-4-(cytidine 5'-diphospho)-2-C-methyl-D-erythritol. 4-(Cytidine 5'-diphospho)-2-C-methyl-D-erythritol + ATP <=> 2-Phospho-4-(cytidine 5'-diphospho)-2-C-methyl-D-erythritol + ADP (R05634, EC 2.7.1.148). Catalysed by 4-diphosphocytidyl-2-C-methyl-D-erythritol kinase: BW733_11700.
Step 5: 2-Phospho-4-(cytidine 5'-diphospho)-2-C-methyl-D-erythritol <=> 2-C-Methyl-D-erythritol 2,4-cyclodiphosphate. 2-Phospho-4-(cytidine 5'-diphospho)-2-C-methyl-D-erythritol <=> 2-C-Methyl-D-erythritol 2,4-cyclodiphosphate + CMP (R05637, EC 4.6.1.12). Catalysed by 2-C-methyl-D-erythritol 2,4-cyclodiphosphate synthase: BW733_11115.
Step 6: 2-C-Methyl-D-erythritol 2,4-cyclodiphosphate <=> 1-Hydroxy-2-methyl-2-butenyl 4-diphosphate. 2-C-Methyl-D-erythritol 2,4-cyclodiphosphate + 2 Reduced ferredoxin <=> 1-Hydroxy-2-methyl-2-butenyl 4-diphosphate + H2O + 2 Oxidized ferredoxin (R08689, EC 1.17.7.1). Catalysed by (E)-4-hydroxy-3-methylbut-2-enyl-diphosphate synthase: BW733_01465. Alternatively: 1-Hydroxy-2-methyl-2-butenyl 4-diphosphate + H2O + Oxidized flavodoxin <=> 2-C-Methyl-D-erythritol 2,4-cyclodiphosphate + Reduced flavodoxin (R10859, EC 1.17.7.3). Catalysed by (E)-4-hydroxy-3-methylbut-2-enyl-diphosphate synthase: BW733_01465.
Step 7: 1-Hydroxy-2-methyl-2-butenyl 4-diphosphate <=> Isopentenyl diphosphate. 1-Hydroxy-2-methyl-2-butenyl 4-diphosphate + 2 Reduced ferredoxin + 2 H+ <=> Isopentenyl diphosphate + 2 Oxidized ferredoxin + H2O (R05884, EC 1.17.7.4). Catalysed by 4-hydroxy-3-methylbut-2-en-1-yl diphosphate reductase: BW733_12255.
Step 8: Isopentenyl diphosphate <=> Dimethylallyl diphosphate (R01123, EC 5.3.3.2). Catalysed by isopentenyl-diphosphate Delta-isomerase: BW733_06565.

Deoxyribonucleotide biosynthesis, ADP/GDP/CDP/UDP => dATP/dGTP/dCTP/dUTP (module M00053, complete in this genome):
Step 1: ADP <=> dADP. dADP + Thioredoxin disulfide + H2O <=> Thioredoxin + ADP (R02017, EC 1.17.4.1). Catalysed by ribonucleoside-diphosphate reductase alpha chain: BW733_11900, BW733_15360; ribonucleoside-diphosphate reductase beta chain: BW733_11905.
Step 2: dADP <=> dATP. ATP + dADP <=> ADP + dATP (R01137, EC 2.7.4.6). Catalysed by nucleoside-diphosphate kinase: BW733_14225.
Step 3: New starting compound: GDP <=> dGDP. dGDP + Thioredoxin disulfide + H2O <=> GDP + Thioredoxin (R02019, EC 1.17.4.1). Catalysed by ribonucleoside-diphosphate reductase alpha chain: BW733_11900, BW733_15360; ribonucleoside-diphosphate reductase beta chain: BW733_11905.
Step 4: dGDP <=> dGTP. ATP + dGDP <=> ADP + dGTP (R01857, EC 2.7.4.6). Catalysed by nucleoside-diphosphate kinase: BW733_14225.
Step 5: New starting compound: CDP <=> dCDP. dCDP + Thioredoxin disulfide + H2O <=> Thioredoxin + CDP (R02024, EC 1.17.4.1). Catalysed by ribonucleoside-diphosphate reductase alpha chain: BW733_11900, BW733_15360; ribonucleoside-diphosphate reductase beta chain: BW733_11905.
Step 6: dCDP <=> dCTP. ATP + dCDP <=> ADP + dCTP (R02326, EC 2.7.4.6). Catalysed by nucleoside-diphosphate kinase: BW733_14225.
Step 7: New starting compound: UDP <=> dUDP. dUDP + Thioredoxin disulfide + H2O <=> Thioredoxin + UDP (R02018, EC 1.17.4.1). Catalysed by ribonucleoside-diphosphate reductase alpha chain: BW733_11900, BW733_15360; ribonucleoside-diphosphate reductase beta chain: BW733_11905.
Step 8: dUDP <=> dUTP. ATP + dUDP <=> ADP + dUTP (R02331, EC 2.7.4.6). Catalysed by nucleoside-diphosphate kinase: BW733_14225.

UDP-MurNAc biosynthesis, Fru-6P => UDP-MurNAc (module M00995, complete in this genome):
Step 1: D-Fructose 6-phosphate <=> D-Glucosamine 6-phosphate. L-Glutamine + D-Fructose 6-phosphate <=> L-Glutamate + D-Glucosamine 6-phosphate (R00768, EC 2.6.1.16). Catalysed by glutamine---fructose-6-phosphate transaminase (isomerizing): BW733_12875.
Step 2: D-Glucosamine 6-phosphate <=> alpha-D-Glucosamine 1-phosphate. alpha-D-Glucosamine 1-phosphate <=> D-Glucosamine 6-phosphate (R02060, EC 5.4.2.10). Catalysed by phosphoglucosamine mutase: BW733_02715.
Step 3: alpha-D-Glucosamine 1-phosphate <=> N-Acetyl-alpha-D-glucosamine 1-phosphate. Acetyl-CoA + alpha-D-Glucosamine 1-phosphate <=> CoA + N-Acetyl-alpha-D-glucosamine 1-phosphate (R05332, EC 2.3.1.157). Catalysed by bifunctional UDP-N-acetylglucosamine pyrophosphorylase / glucosamine-1-phosphate N-acetyltransferase: BW733_11740.
Step 4: N-Acetyl-alpha-D-glucosamine 1-phosphate <=> UDP-N-acetyl-alpha-D-glucosamine. UTP + N-Acetyl-alpha-D-glucosamine 1-phosphate <=> Diphosphate + UDP-N-acetyl-alpha-D-glucosamine (R00416, EC 2.7.7.23). Catalysed by bifunctional UDP-N-acetylglucosamine pyrophosphorylase / glucosamine-1-phosphate N-acetyltransferase: BW733_11740.
Step 5: UDP-N-acetyl-alpha-D-glucosamine <=> UDP-N-acetyl-3-(1-carboxyvinyl)-D-glucosamine. Phosphoenolpyruvate + UDP-N-acetyl-alpha-D-glucosamine <=> UDP-N-acetyl-3-(1-carboxyvinyl)-D-glucosamine + Orthophosphate (R00660, EC 2.5.1.7). Catalysed by UDP-N-acetylglucosamine 1-carboxyvinyltransferase: BW733_16940.
Step 6: UDP-N-acetyl-3-(1-carboxyvinyl)-D-glucosamine <=> UDP-N-acetylmuramate. UDP-N-acetylmuramate + NAD+ <=> UDP-N-acetyl-3-(1-carboxyvinyl)-D-glucosamine + NADH + H+ (R03191, EC 1.3.1.98). Catalysed by UDP-N-acetylmuramate dehydrogenase: BW733_03420. Alternatively: UDP-N-acetylmuramate + NADP+ <=> UDP-N-acetyl-3-(1-carboxyvinyl)-D-glucosamine + NADPH + H+ (R03192, EC 1.3.1.98). Catalysed by UDP-N-acetylmuramate dehydrogenase: BW733_03420.

Pyrimidine deoxyribonucleotide biosynthesis, UDP => dTTP (module M00938, complete in this genome):
Step 1: UDP <=> dUDP. Reaction R02018 (BW733_11900, BW733_15360, BW733_11905), as in step 7 of module M00053.
Step 2: dUDP <=> dUTP. Reaction R02331 (BW733_14225), as in step 8 of module M00053.
Step 3: dUTP <=> dUMP. dUTP + H2O <=> dUMP + Diphosphate (R02100, EC 3.6.1.23). Catalysed by dUTP diphosphatase: BW733_17455.
Step 4: dUMP <=> dTMP. dUMP + 5,10-Methylenetetrahydrofolate <=> Dihydrofolate + dTMP (R02101, EC 2.1.1.45). Catalysed by thymidylate synthase: BW733_13680.
Step 5: dTMP <=> dTDP. ATP + dTMP <=> ADP + dTDP (R02094, EC 2.7.4.9). Catalysed by dTMP kinase: BW733_04860.
Step 6: dTDP <=> dTTP. ATP + dTDP <=> ADP + dTTP (R02093, EC 2.7.4.6). Catalysed by nucleoside-diphosphate kinase: BW733_14225.

Ornithine biosynthesis, glutamate => ornithine (module M00028, complete in this genome):
Step 1: L-Glutamate <=> N-Acetyl-L-glutamate. Acetyl-CoA + L-Glutamate <=> CoA + N-Acetyl-L-glutamate (R00259, EC 2.3.1.1). Catalysed by glutamate N-acetyltransferase / amino-acid N-acetyltransferase: BW733_14875.
Step 2: N-Acetyl-L-glutamate <=> N-Acetyl-L-glutamate 5-phosphate. ATP + N-Acetyl-L-glutamate <=> ADP + N-Acetyl-L-glutamate 5-phosphate (R02649, EC 2.7.2.8). Catalysed by acetylglutamate kinase: BW733_14880.
Step 3: N-Acetyl-L-glutamate 5-phosphate <=> N-Acetyl-L-glutamate 5-semialdehyde. N-Acetyl-L-glutamate 5-semialdehyde + Orthophosphate + NADP+ <=> N-Acetyl-L-glutamate 5-phosphate + NADPH + H+ (R03443, EC 1.2.1.38). Catalysed by N-acetyl-gamma-glutamyl-phosphate reductase: BW733_14870.
Step 4: N-Acetyl-L-glutamate 5-semialdehyde <=> N-Acetylornithine. N-Acetylornithine + 2-Oxoglutarate <=> N-Acetyl-L-glutamate 5-semialdehyde + L-Glutamate (R02283, EC 2.6.1.11). Catalysed by acetylornithine/N-succinyldiaminopimelate aminotransferase: BW733_14885.
Step 5: N-Acetylornithine <=> L-Ornithine. N-Acetylornithine + L-Glutamate <=> L-Ornithine + N-Acetyl-L-glutamate (R02282, EC 2.3.1.35). Catalysed by glutamate N-acetyltransferase / amino-acid N-acetyltransferase: BW733_14875.

Guanine ribonucleotide biosynthesis, IMP => GDP,GTP (module M00050, complete in this genome):
Step 1: IMP <=> Xanthosine 5'-phosphate. IMP + NAD+ + H2O <=> Xanthosine 5'-phosphate + NADH + H+ (R01130, EC 1.1.1.205). Catalysed by IMP dehydrogenase: BW733_13045, BW733_13050.
Step 2: Xanthosine 5'-phosphate <=> GMP. ATP + Xanthosine 5'-phosphate + Ammonia <=> AMP + Diphosphate + GMP (R01230, EC 6.3.5.2). Catalysed by GMP synthase (glutamine-hydrolysing): BW733_13100, BW733_15535. Alternatively: ATP + Xanthosine 5'-phosphate + L-Glutamine + H2O <=> AMP + Diphosphate + GMP + L-Glutamate (R01231, EC 6.3.5.2). Catalysed by GMP synthase (glutamine-hydrolysing): BW733_13100, BW733_15535.
Step 3: GMP <=> GDP. ATP + GMP <=> ADP + GDP (R00332, EC 2.7.4.8). Catalysed by guanylate kinase: BW733_16455.
Step 4: GDP <=> GTP. ATP + GDP <=> ADP + GTP (R00330, EC 2.7.4.6). Catalysed by nucleoside-diphosphate kinase: BW733_14225.

Pyrimidine ribonucleotide biosynthesis, UMP => UDP/UTP,CDP/CTP (module M00052, complete in this genome):
Step 1: UMP <=> UDP. ATP + UMP <=> ADP + UDP (R00158, EC 2.7.4.22). Catalysed by uridylate kinase: BW733_01550.
Step 2: UDP <=> UTP. ATP + UDP <=> ADP + UTP (R00156, EC 2.7.4.6). Catalysed by nucleoside-diphosphate kinase: BW733_14225.
Step 3: UTP <=> CTP. ATP + UTP + Ammonia <=> ADP + Orthophosphate + CTP (R00571, EC 6.3.4.2). Catalysed by CTP synthase: BW733_14965. Alternatively: ATP + UTP + L-Glutamine + H2O <=> ADP + Orthophosphate + CTP + L-Glutamate (R00573, EC 6.3.4.2). Catalysed by CTP synthase: BW733_14965.
Step 4: CTP <=> CDP. ATP + CDP <=> ADP + CTP (R00570, EC 2.7.4.6). Catalysed by nucleoside-diphosphate kinase: BW733_14225.

Coenzyme A biosynthesis, pantothenate => CoA (module M00120, complete in this genome):
Step 1: Pantothenate <=> D-4'-Phosphopantothenate. ATP + Pantothenate <=> ADP + D-4'-Phosphopantothenate (R03018, EC 2.7.1.33). Catalysed by type I pantothenate kinase: BW733_12880.
Step 2: D-4'-Phosphopantothenate <=> (R)-4'-Phosphopantothenoyl-L-cysteine. CTP + D-4'-Phosphopantothenate + L-Cysteine <=> CMP + Diphosphate + (R)-4'-Phosphopantothenoyl-L-cysteine (R04231, EC 6.3.2.5). Catalysed by phosphopantothenoylcysteine decarboxylase / phosphopantothenate---cysteine ligase: BW733_02735.
Step 3: (R)-4'-Phosphopantothenoyl-L-cysteine <=> Pantetheine 4'-phosphate. (R)-4'-Phosphopantothenoyl-L-cysteine <=> Pantetheine 4'-phosphate + CO2 (R03269, EC 4.1.1.36). Catalysed by phosphopantothenoylcysteine decarboxylase / phosphopantothenate---cysteine ligase: BW733_02735.
Step 4: Pantetheine 4'-phosphate <=> Dephospho-CoA. ATP + Pantetheine 4'-phosphate <=> Diphosphate + Dephospho-CoA (R03035, EC 2.7.7.3). Catalysed by pantetheine-phosphate adenylyltransferase: BW733_14305.
Step 5: Dephospho-CoA <=> CoA. ATP + Dephospho-CoA <=> ADP + CoA (R00130, EC 2.7.1.24). Catalysed by dephospho-CoA kinase: BW733_02020.

Adenine ribonucleotide biosynthesis, IMP => ADP,ATP (module M00049, complete in this genome):
Step 1: IMP <=> N6-(1,2-Dicarboxyethyl)-AMP. GTP + IMP + L-Aspartate <=> GDP + Orthophosphate + N6-(1,2-Dicarboxyethyl)-AMP (R01135, EC 6.3.4.4). Catalysed by adenylosuccinate synthase: BW733_04355.
Step 2: N6-(1,2-Dicarboxyethyl)-AMP <=> AMP. N6-(1,2-Dicarboxyethyl)-AMP <=> Fumarate + AMP (R01083, EC 4.3.2.2). Catalysed by adenylosuccinate lyase: BW733_04235.
Step 3: AMP <=> ADP. ATP + AMP <=> 2 ADP (R00127, EC 2.7.4.3). Catalysed by adenylate kinase: BW733_02940.
Step 4: ADP <=> ATP. ATP + NDP <=> ADP + Nucleoside triphosphate (R00331, EC 2.7.4.6). Catalysed by nucleoside-diphosphate kinase: BW733_14225.

C1-unit interconversion, prokaryotes (module M00140, complete in this genome):
Step 1: Tetrahydrofolate <=> 5,10-Methylenetetrahydrofolate. 5,10-Methylenetetrahydrofolate + Glycine + H2O <=> Tetrahydrofolate + L-Serine (R00945, EC 2.1.2.1). Catalysed by glycine hydroxymethyltransferase: BW733_11125.
Step 2: 5,10-Methylenetetrahydrofolate <=> 5,10-Methenyltetrahydrofolate. 5,10-Methylenetetrahydrofolate + NADP+ <=> 5,10-Methenyltetrahydrofolate + NADPH (R01220, EC 1.5.1.5). Catalysed by methylenetetrahydrofolate dehydrogenase (NADP+) / methenyltetrahydrofolate cyclohydrolase: BW733_13185.
Step 3: 5,10-Methenyltetrahydrofolate <=> 10-Formyltetrahydrofolate. 5,10-Methenyltetrahydrofolate + H2O <=> 10-Formyltetrahydrofolate + H+ (R01655, EC 3.5.4.9). Catalysed by methylenetetrahydrofolate dehydrogenase (NADP+) / methenyltetrahydrofolate cyclohydrolase: BW733_13185.
Step 4: 10-Formyltetrahydrofolate <=> Tetrahydrofolate. Tetrahydrofolate + Formate + ATP <=> ADP + Orthophosphate + 10-Formyltetrahydrofolate (R00943, EC 6.3.4.3). Catalysed by formate--tetrahydrofolate ligase: BW733_09080.
